AGORA2 Streptococcus agalactiae FSL S3 001: Bile acid metabolism
Organism: Streptococcus agalactiae FSL S3 001
4 reactions and 6 genes.

reaction | equation | compartment | EC | gene rule | PMID
7alpha,12alpha-dihydroxy-3-oxochol-4-enoate hydro-lyase | 7alpha,12alpha-Dihydroxy-3-oxochol-4-enoate <-> H2O + 12alpha-Hydroxy-3-oxochola-4,6-dienoate | cytosol | - | WP_000022830.1 | -
Glycodeoxycholate hydrolysis by bile salt hydrolase (EC 3.5.1.24) | Glycodeoxycholic Acid + H2O -> deoxycholic acid + Glycine + H+ | extracellular space | - | QOR44_RS00735 or WP_000842267.1 or SAG0047_RS117200 or WP_001254339.1 | -
rxn03289 | 3alpha,7alpha,12alpha,24-Tetrahydroxy-5beta-cholestanoyl-CoA + NAD+ <-> 3alpha,7alpha,12alpha-trihydroxy-24-oxo-5beta-cholestan-26-oyl-CoA(4-) + H+ + NADH | cytosol | - | SAG0047_RS115315 | -
Taurodeoxycholate hydrolysis by bile salt hydrolase (EC 3.5.1.24) | H2O + Taurodeoxycholic acid -> deoxycholic acid + Taurine | extracellular space | - | WP_001254339.1 or SAG0047_RS117200 or WP_000842267.1 or QOR44_RS00735 | -

Genes: WP_000022830.1, QOR44_RS00735, WP_000842267.1, SAG0047_RS117200, WP_001254339.1, SAG0047_RS115315